L-phenylalanine degradation II (anaerobic) in an organism or community that the file does not name
Subsystem of CH (cumbof/muODE), a genome-scale metabolic model of an organism or community that the file does not name. It holds 11 reactions and 2 genes.

1. L-Aspartate:2-oxoglutarate aminotransferase (rxn00260_c0), EC 2.6.1.1, 2.6.1.57, 2.6.1.27
   2-Oxoglutarate + L-Aspartate <-> Oxaloacetate + L-Glutamate  (cytosol)
   Genes: CP036523_1_1807 or CP036523_1_2234
   KEGG R00355; MetaNetX MNXR96079

2. L-Tryptophan:2-oxoglutarate aminotransferase (rxn00483_c0), EC 2.6.1.1, 2.6.1.57, 2.6.1.27
   2-Oxoglutarate + L-Tryptophan <-> L-Glutamate + Indolepyruvate  (cytosol)
   Genes: CP036523_1_1807 or CP036523_1_2234
   KEGG R00684; MetaNetX MNXR104947

3. L-Phenylalanine:2-oxoglutarate aminotransferase (rxn00493_c0), EC 2.6.1.1, 2.6.1.57, 2.6.1.27
   2-Oxoglutarate + L-Phenylalanine <-> L-Glutamate + Phenylpyruvate  (cytosol)
   Genes: CP036523_1_1807 or CP036523_1_2234
   MetaNetX MNXR102631

4. L-Tyrosine:2-oxoglutarate aminotransferase (rxn00527_c0), EC 2.6.1.1, 2.6.1.57, 2.6.1.27
   2-Oxoglutarate + L-Tyrosine <-> L-Glutamate + p-hydroxyphenylpyruvate  (cytosol)
   Genes: CP036523_1_1807 or CP036523_1_2234
   KEGG R00734; MetaNetX MNXR105000

5. L-Cysteine:2-oxoglutarate aminotransferase (rxn00647_c0), EC 2.6.1.1, 2.6.1.57, 2.6.1.27
   2-Oxoglutarate + L-Cysteine <-> L-Glutamate + Mercaptopyruvate  (cytosol)
   Genes: CP036523_1_1807 or CP036523_1_2234
   KEGG R00895, R00896; MetaNetX MNXR96990

6. L-Cysteate:2-oxoglutarate aminotransferase (rxn01757_c0), EC 2.6.1.1, 2.6.1.57, 2.6.1.27
   2-Oxoglutarate + L-Cysteate <-> L-Glutamate + 3-Sulfopyruvate  (cytosol)
   Genes: CP036523_1_1807 or CP036523_1_2234
   KEGG R02433; MetaNetX MNXR95161

7. 3-Sulfino-L-alanine:2-oxoglutarate aminotransferase (rxn01906_c0), EC 2.6.1.1, 2.6.1.57, 2.6.1.27
   2-Oxoglutarate + 3-Sulfinoalanine <-> L-Glutamate + 3-Sulfinopyruvate  (cytosol)
   Genes: CP036523_1_1807 or CP036523_1_2234
   KEGG R02619; MetaNetX MNXR107620

8. 5-Hydroxy-L-tryptophan:2-oxoglutarate aminotransferase (rxn01947_c0), EC 2.6.1.1, 2.6.1.57, 2.6.1.27
   2-Oxoglutarate + 5-Hydroxy-L-tryptophan <-> L-Glutamate + 5-Hydroxyindolepyruvate  (cytosol)
   Genes: CP036523_1_1807 or CP036523_1_2234
   MetaNetX MNXR107675

9. 2-keto-4-methylthiobutyrate transamination (rxn05108_c0), EC 2.6.1.1, 2.6.1.57, 2.6.1.27
   L-Glutamate + 4-methylthio 2-oxobutyrate <-> L-Methionine + 2-Oxoglutarate  (cytosol)
   Genes: CP036523_1_1807 or CP036523_1_2234
   KEGG R07396; MetaNetX MNXR95923

10. L-erythro-4-Hydroxyglutamate:2-oxoglutarate aminotransferase (rxn15507_c0), EC 2.6.1.1, 2.6.1.57, 2.6.1.27
   2-Oxoglutarate + (2S,4R)-2-amino-4-hydroxypentanedioate <-> L-Glutamate + (2R)-2-hydroxy-4-oxopentanedioate  (cytosol)
   Genes: CP036523_1_1807 or CP036523_1_2234

11. L-arogenate:2-oxoglutarate aminotransferase (rxn01270_c0), EC 2.6.1.1, 2.6.1.57, 2.6.1.27
   Oxaloacetate + Pretyrosine <-> L-Aspartate + Prephenate  (cytosol)
   Genes: CP036523_1_1807 or CP036523_1_2234
   KEGG R01731; MetaNetX MNXR107146

Genes: CP036523_1_1807, CP036523_1_2234